filtered-Reactions.tbl (DriesClose/Validation-PaRMMoSaHN): starch degradation V
Organism: an organism or community that the file does not name
12 reactions and 7 genes.

1. D-Ribose 1,5-phosphomutase (rxn00778_c0), EC 5.4.2.7, 2.7.5.6
   Ribose 1-phosphate <-> ribose-5-phosphate  (cytosol)
   Genes: HFBJIN_05355 or HFBJIN_16230
   MetaNetX MNXR106810

2. alpha-D-Hexose 1-phosphate 1,6-phosphomutase (rxn02379_c0), EC 5.4.2.2, 2.7.5.1
   alpha-D-Hexose 1-phosphate <-> alpha-D-Hexose 6-phosphate  (cytosol)
   Genes: HFBJIN_05355
   KEGG R03319; MetaNetX MNXR108091

3. 1,4-alpha-D-Glucan:orthophosphate alpha-D-glucosyltransferase (rxn06096_c0), EC 2.4.1.1
   Phosphate + Starch -> Glucose-1-phosphate + Amylose  (cytosol)
   Genes: HFBJIN_01435 or HFBJIN_05040 or HFBJIN_25100

4. alpha-D-Glucose 1-phosphate 1,6-phosphomutase (rxn00704_c0), EC 5.4.2.2, 2.7.5.1
   Glucose-1-phosphate <-> D-glucose-6-phosphate  (cytosol)
   Genes: HFBJIN_05355
   KEGG R08639; MetaNetX MNXR102548

5. glycogen phosphorylase (rxn10363_c0), EC 2.4.1.1
   Phosphate + branching glycogen <-> Glucose-1-phosphate + glycogen(n-1)branch  (cytosol)
   Genes: HFBJIN_01435 or HFBJIN_05040 or HFBJIN_25100

6. alpha-D-glucose 1,6-phosphomutase (rxn12204_c0), EC 5.4.2.2, 2.7.5.1
   Glucose-1-phosphate <-> beta-D-Glucose 6-phosphate  (cytosol)
   Genes: HFBJIN_05355

7. Amylomaltase (maltotriose) (rxn08126_c0), EC 2.4.1.25, 2.4.1.3
   Maltose + Amylotriose <-> D-Glucose + Maltotetraose  (cytosol)
   Genes: HFBJIN_01310 or HFBJIN_01435 or HFBJIN_05035
   MetaNetX MNXR95800

8. Amylomaltase (maltotetraose) (rxn08127_c0), EC 2.4.1.25, 2.4.1.3
   Maltose + Maltotetraose <-> D-Glucose + Maltopentaose  (cytosol)
   Genes: HFBJIN_01310 or HFBJIN_01435 or HFBJIN_05035
   MetaNetX MNXR95801

9. Amylomaltase (maltopentaose) (rxn08128_c0), EC 2.4.1.25, 2.4.1.3
   Maltose + Maltopentaose <-> D-Glucose + Maltohexaose  (cytosol)
   Genes: HFBJIN_01310 or HFBJIN_01435 or HFBJIN_05035
   MetaNetX MNXR95802

10. Amylomaltase (maltohexaose) (rxn08129_c0), EC 2.4.1.25, 2.4.1.3
   Maltose + Maltohexaose <-> D-Glucose + Maltoheptaose  (cytosol)
   Genes: HFBJIN_01310 or HFBJIN_01435 or HFBJIN_05035
   MetaNetX MNXR95803

11. D-Ribose 1,5-phosphomutase (rxn15115_c0), EC 5.4.2.7, 2.7.5.6
   Ribose 1-phosphate <-> alpha-D-Ribose 5-phosphate  (cytosol)
   Genes: HFBJIN_05355 or HFBJIN_16230

12. R06185 (rxn15594_c0), EC 2.4.1.1
   Phosphate + Dextrin -> Glucose-1-phosphate + Amylose  (cytosol)
   Genes: HFBJIN_01435 or HFBJIN_05040 or HFBJIN_25100